# Nicotinate and nicotinamide metabolism - Serratia sp. FS14
KEGG pathway serf00760
Organism: Serratia sp. FS14 (Prokaryotes > Bacteria > Enterobacteria > Serratia)
The steps and any description are KEGG's general ones. This genome's genes are matched to them by orthology.
Class: Metabolism > Metabolism of cofactors and vitamins

NAD biosynthesis, aspartate => quinolinate => NAD (module M00115, complete in this genome)
Step 1: L-Aspartate => Iminoaspartate. L-Aspartate + Oxygen <=> Iminoaspartate + Hydrogen peroxide (R00481, EC 1.4.3.16). Catalysed by L-aspartate oxidase: L085_09735. Alternatively: L-Aspartate + NAD+ <=> Iminoaspartate + NADH + H+ (R07410, EC 1.4.1.21). Catalysed by aspartate dehydrogenase: L085_08165. Alternatively: L-Aspartate + NADP+ <=> Iminoaspartate + NADPH + H+ (R07407, EC 1.4.1.21). Catalysed by aspartate dehydrogenase: L085_08165.
Step 2: Iminoaspartate => Quinolinate. Quinolinate + 2 H2O + Orthophosphate <=> Iminoaspartate + Glycerone phosphate (R04292, EC 2.5.1.72). Catalysed by quinolinate synthase: L085_22210.
Step 3: Quinolinate => Nicotinate D-ribonucleotide. Nicotinate D-ribonucleotide + Diphosphate + CO2 <=> Quinolinate + 5-Phospho-alpha-D-ribose 1-diphosphate (R03348, EC 2.4.2.19). Catalysed by nicotinate-nucleotide pyrophosphorylase (carboxylating): L085_00430.
Step 4: Nicotinate D-ribonucleotide <=> Deamino-NAD+. ATP + Nicotinate D-ribonucleotide <=> Diphosphate + Deamino-NAD+ (R03005, EC 2.7.7.1, 2.7.7.18). Catalysed by nicotinate-nucleotide adenylyltransferase: nadD (L085_22585); HTH-type transcriptional regulator, transcriptional repressor of NAD biosynthesis genes: L085_00965.
Step 5: Deamino-NAD+ => NAD+. ATP + Deamino-NAD+ + L-Glutamine + H2O <=> AMP + Diphosphate + NAD+ + L-Glutamate (R00257, EC 6.3.5.1). Catalysed by NAD+ synthase (glutamine-hydrolysing): L085_09860.

Nicotinate degradation, nicotinate => fumarate (module M00622, complete in this genome)
Step 1: Nicotinate => 6-Hydroxynicotinate. Nicotinate + H2O + 2 Ferricytochrome <=> 6-Hydroxynicotinate + 2 Ferrocytochrome + 2 H+ (R09473, EC 1.17.2.1). Catalysed by nicotinate dehydrogenase subunit A: L085_16260, L085_17105; nicotinate dehydrogenase subunit B: L085_16265, L085_17100.
Step 2: 6-Hydroxynicotinate => 2,5-Dihydroxypyridine. 6-Hydroxynicotinate + NADH + Oxygen + H+ <=> 2,5-Dihydroxypyridine + NAD+ + CO2 + H2O (R08764, EC 1.14.13.114). Catalysed by 6-hydroxynicotinate 3-monooxygenase: L085_17120.
Step 3: 2,5-Dihydroxypyridine => N-Formylmaleamic acid. 2,5-Dihydroxypyridine + Oxygen <=> N-Formylmaleamic acid (R09125, EC 1.13.11.9). Catalysed by 2,5-dihydroxypyridine 5,6-dioxygenase: L085_17115.
Step 4: N-Formylmaleamic acid => Maleamate. N-Formylmaleamic acid + H2O <=> Maleamate + Formate (R09126, EC 3.5.1.106). Catalysed by N-formylmaleamate deformylase: L085_17125.
Step 5: Maleamate => Maleic acid. Maleic acid + Ammonia <=> Maleamate + H2O (R03540, EC 3.5.1.107). Catalysed by maleamate amidohydrolase: L085_17135.
Step 6: Maleic acid <=> Fumarate (R01087, EC 5.2.1.1). Catalysed by maleate isomerase: L085_17130.

Further reactions
- Succinate semialdehyde => Succinate. Succinate semialdehyde + NAD+ + H2O <=> Succinate + NADH + H+ (R00713, EC 1.2.1.16). Catalysed by succinate-semialdehyde dehydrogenase / glutarate-semialdehyde dehydrogenase: L085_06870, L085_08230, L085_13055, L085_16090.
- Succinate semialdehyde => Succinate. Succinate semialdehyde + NADP+ + H2O <=> Succinate + NADPH + H+ (R00714, EC 1.2.1.16, 1.2.1.79). Catalysed by succinate-semialdehyde dehydrogenase / glutarate-semialdehyde dehydrogenase: L085_06870, L085_08230, L085_13055, L085_16090.
- Nicotinate D-ribonucleotide <=> Nicotinate. Nicotinate D-ribonucleotide + Diphosphate + ADP + Orthophosphate <=> Nicotinate + 5-Phospho-alpha-D-ribose 1-diphosphate + ATP + H2O + H+ (R01724, EC 6.3.4.21). Catalysed by nicotinate phosphoribosyltransferase: L085_19905.
- Nicotinate D-ribonucleotide => Nicotinate D-ribonucleoside. Nicotinate D-ribonucleotide + H2O <=> Nicotinate D-ribonucleoside + Orthophosphate (R03346, EC 3.1.3.5). Catalysed by 5'-nucleotidase: L085_01565; 5'-nucleotidase: L085_22485; 5'/3'-nucleotidase: surE (L085_00220); 5'-nucleotidase / UDP-sugar diphosphatase: ushA (L085_23120).
- Nicotinate D-ribonucleoside <=> Nicotinate. Nicotinate D-ribonucleoside + Orthophosphate <=> Nicotinate + alpha-D-Ribose 1-phosphate + H+ (R02295, EC 2.4.2.1). Catalysed by purine-nucleoside phosphorylase: L085_07105; purine-nucleoside phosphorylase: L085_00985.
- Deamino-NAD+ => Nicotinate D-ribonucleotide. Deamino-NAD+ + H2O <=> AMP + Nicotinate D-ribonucleotide (R03004, EC 3.6.1.22, 3.6.1.9). Catalysed by NAD+ diphosphatase: nudC (L085_05845); nucleoside triphosphate diphosphatase: mazG (L085_00360).
- Nicotinamide => Nicotinate. Nicotinamide + H2O <=> Nicotinate + Ammonia (R01268, EC 3.5.1.19). Catalysed by nicotinamidase/pyrazinamidase: L085_15125.
- NAD+ => Nicotinamide D-ribonucleotide. NAD+ + H2O <=> AMP + Nicotinamide D-ribonucleotide (R00103, EC 3.6.1.22, 3.6.1.9). Catalysed by NAD+ diphosphatase: nudC; nucleoside triphosphate diphosphatase: mazG.
- Nicotinamide D-ribonucleotide <=> NAD+. ATP + Nicotinamide D-ribonucleotide <=> Diphosphate + NAD+ (R00137, EC 2.7.7.1, 2.7.7.18). Catalysed by nicotinate-nucleotide adenylyltransferase: nadD; HTH-type transcriptional regulator, transcriptional repressor of NAD biosynthesis genes: L085_00965.
- NAD+ => NADP+. ATP + NAD+ <=> ADP + NADP+ (R00104, EC 2.7.1.23). Catalysed by NAD+ kinase: ppnK (L085_09695).
- NAD+ <=> NADP+. NADPH + NAD+ <=> NADP+ + NADH (R00112, EC 1.6.1.1). Catalysed by NAD(P) transhydrogenase: L085_03790.
- NAD+ => Nicotinamide. NAD+ + Histone N6-acetyl-L-lysine + H2O <=> Nicotinamide + Histone-L-lysine + O-Acetyl-ADP-ribose + H+ (R10633, EC 2.3.1.286). Catalysed by NAD-dependent protein deacetylase/lipoamidase: L085_18630.
- NAD+ => Nicotinamide. NAD+ + Protein N6-acetyl-L-lysine + H2O <=> Nicotinamide + Protein lysine + O-Acetyl-ADP-ribose + H+ (R10634, EC 2.3.1.286). Catalysed by NAD-dependent protein deacetylase/lipoamidase: L085_18630.
- NAD+ <=> NADP+. NADPH + NAD+ + H+ <=> NADP+ + NADH + H+ (R13176, EC 7.1.1.1). Catalysed by proton-translocating NAD(P)+ transhydrogenase subunit alpha: pntA (L085_15855); proton-translocating NAD(P)+ transhydrogenase subunit beta: pntB (L085_15860).
- Nicotinamide D-ribonucleotide => Nicotinate D-ribonucleotide. Nicotinamide D-ribonucleotide + H2O <=> Nicotinate D-ribonucleotide + Ammonia (R02322, EC 3.5.1.42). Catalysed by nicotinamide-nucleotide amidase: L085_00140.
- Nicotinamide D-ribonucleotide => Nicotinamide-beta-riboside. Nicotinamide D-ribonucleotide + H2O <=> Nicotinamide-beta-riboside + Orthophosphate (R02323, EC 3.1.3.5). Catalysed by 5'-nucleotidase: L085_01565; 5'-nucleotidase: L085_22485; 5'/3'-nucleotidase: surE; 5'-nucleotidase / UDP-sugar diphosphatase: ushA.
- Nicotinamide-beta-riboside <=> Nicotinamide. Nicotinamide-beta-riboside + Orthophosphate <=> Nicotinamide + alpha-D-Ribose 1-phosphate (R02294, EC 2.4.2.1). Catalysed by purine-nucleoside phosphorylase: L085_07105; purine-nucleoside phosphorylase: L085_00985.
- Nicotinamide-beta-riboside => Nicotinamide D-ribonucleotide. ATP + Nicotinamide-beta-riboside <=> ADP + Nicotinamide D-ribonucleotide (R02324, EC 2.7.1.22). Catalysed by HTH-type transcriptional regulator, transcriptional repressor of NAD biosynthesis genes: L085_00965.

Modules complete in this genome
- NAD biosynthesis, aspartate => quinolinate => NAD (M00115)
- Nicotinate degradation, nicotinate => fumarate (M00622)
